SRR9205724.asm1 (Gibbons-Lab/2021_microbiome_course_data): ATP-driven transport
Organism: an organism or community that the file does not name
10 reactions and 7 genes.
The model file names no subsystems; reactions are grouped by the subsystem or pathway that their identifiers have in BiGG, VMH, KEGG or MetaCyc, so a group may be only a fragment of its pathway.

- L-Arginine [extracellular space] + ATP [cytosol] + H2O [cytosol] → ADP [cytosol] + L-Arginine [cytosol] + H+ [cytosol] + Phosphate [cytosol]. L-arginine transport via ABC system (EC 3.6.3.21), encoded by k141_102_61 or k141_33_14 or k141_47_138 or k141_47_157.
- L-Asparagine [extracellular space] + ATP [cytosol] + H2O [cytosol] → ADP [cytosol] + L-Asparagine [cytosol] + H+ [cytosol] + Phosphate [cytosol]. L-asparagine transport via ABC system, encoded by k141_102_61 or k141_33_14 or k141_47_138.
- ATP [cytosol] + Glycine [extracellular space] + H2O [cytosol] → ADP [cytosol] + Glycine [cytosol] + H+ [cytosol] + Phosphate [cytosol]. Glycine transport via ABC system, encoded by k141_102_61 or k141_33_14 or k141_47_138.
- ATP [cytosol] + H2O [cytosol] + L-Lysine [extracellular space] → ADP [cytosol] + H+ [cytosol] + L-Lysine [cytosol] + Phosphate [cytosol]. L-lysine transport via ABC system (EC 3.6.3.21), encoded by k141_102_61 or k141_33_14 or k141_47_138.
- ATP [cytosol] + H2O [cytosol] + Sodium [extracellular space] → ADP [cytosol] + H+ [cytosol] + Sodium [cytosol] + Phosphate [cytosol]. NAabc, encoded by k141_22_31 or k141_63_26.
- ATP [cytosol] + H2O [cytosol] + L-Phenylalanine [extracellular space] → ADP [cytosol] + H+ [cytosol] + L-Phenylalanine [cytosol] + Phosphate [cytosol]. PHEabc, encoded by k141_102_61 or k141_33_14 or k141_47_138.
- ATP [cytosol] + H2O [cytosol] + L-Serine [extracellular space] → ADP [cytosol] + H+ [cytosol] + Phosphate [cytosol] + L-Serine [cytosol]. L-serine transport via ABC system, encoded by k141_102_61 or k141_33_14 or k141_47_138.
- ATP [cytosol] + H2O [cytosol] + L-Threonine [extracellular space] → ADP [cytosol] + H+ [cytosol] + Phosphate [cytosol] + L-Threonine [cytosol]. L-threonine transport via ABC system, encoded by k141_102_61 or k141_33_14 or k141_39_6 or k141_47_138.
- ATP [cytosol] + H2O [cytosol] + L-Tryptophan [extracellular space] → ADP [cytosol] + H+ [cytosol] + Phosphate [cytosol] + L-Tryptophan [cytosol]. TRPabc, encoded by k141_102_61 or k141_33_14 or k141_47_138.
- ATP [cytosol] + H2O [cytosol] + L-Tyrosine [extracellular space] → ADP [cytosol] + H+ [cytosol] + Phosphate [cytosol] + L-Tyrosine [cytosol]. TYRabc, encoded by k141_102_61 or k141_33_14 or k141_47_138.

Genes: k141_102_61, k141_33_14, k141_47_138, k141_47_157, k141_22_31, k141_63_26, k141_39_6